One subsystem of CG (cumbof/muODE), a genome-scale metabolic model of an organism or community that the file does not name: 6 reactions and 3 genes.

- Acetyl-CoA + carboxybiotin => Malonyl-CoA + BIOT in the cytosol. Acetyl-CoA carbon-dioxide ligase (EC 2.1.3.15), encoded by CP102272_1_5384.
- ATP + BIOT => PPi + Biotinyl-5-AMP in the cytosol. Biotin:CoA ligase (AMP-forming) (EC 6.3.4.15), encoded by CP102272_1_3924.
- Biotinyl-5-AMP + Apo-[carboxylase] => H+ + AMP + Holo-[carboxylase] in the cytosol. Biotinyl-5'-AMP:apo-[carboxylase] ligase (AMP-forming) (EC 6.3.4.15), encoded by CP102272_1_3924.
- ATP + H2CO3 + Holo-[carboxylase] => Phosphate + H+ + ADP + Carboxybiotin-carboxyl-carrier protein in the cytosol. biotin-carboxyl-carrier-protein:carbon-dioxide ligase (ADP-forming) (EC 6.3.4.14), encoded by CP102272_1_5385.
- Acetyl-CoA + Carboxybiotin-carboxyl-carrier protein => Malonyl-CoA + Holo-[carboxylase] in the cytosol. Acetyl-CoA:carbon-dioxide ligase (ADP-forming) (EC 2.1.3.15), encoded by CP102272_1_5384.
- ATP + BIOT + Apo-[acetyl-CoA carboxylase] => PPi + H+ + AMP + Holo-[acetyl-CoA carboxylase] in the cytosol. Biotin:apo-[acetyl-CoA:carbondioxide ligase (ADP-forming)] ligase (AMP-forming) (EC 6.3.4.15), encoded by CP102272_1_3924.

Subsystem: biotin-carboxyl carrier protein assembly